Organism: Bos taurus
Category: Metabolic

Description
A triglyceride (TG, triacylglycerol, TAG, or triacylglyceride) is an ester derived from glycerol and three fatty acids. Triglycerides are the main constituents of body fat in humans and other animals, as well as vegetable fat. They are also present in the blood to enable the bidirectional transference of adipose fat and blood glucose from the liver, and are a major component of human skin oils (Wikipedia). De novo biosynthesis of triglycerides is also known as the phosphatidic acid pathway, and it is mainly associated with the liver and adipose tissue. All membrane-localized enzymes are coloured dark green in the image. First, dihydroxyacetone phosphate (or glycerone phosphate) from glycolysis is used by the cytosolic enzyme glycerol-3-phosphate dehydrogenase [NAD(+)] to synthesize sn-glycerol 3-phosphate. Second, the mitochondrial outer membrane enzyme glycerol-3-phosphate acyltransferase esterifies an acyl-group to the sn-1 position of sn-glycerol 3-phosphate to form 1-acyl-sn-glycerol 3-phosphate (lysophosphatidic acid or LPA). The next three steps are localized to the endoplasmic reticulum membrane. The enzyme 1-acyl-sn-glycerol-3-phosphate acyltransferase converts LPA into phosphatidic acid (1,2-diacyl-sn-glycerol 3-phosphate) by esterifying an acyl-group to the sn-2 position of the glycerol backbone. Next, magnesium-dependent phosphatidate phosphatase catalyzes the conversion of phosphatidic acid into diacylglycerol. Last, the enzyme diacylglycerol O-acyltransferase synthesizes triacylglycerol from diacylglycerol and a fatty acyl-CoA.

Reactions
1. NADH + Dihydroxyacetone phosphate + Hydrogen Ion => NAD + Glycerol 3-phosphate; catalysed by Glycerol-3-phosphate dehydrogenase [NAD(+)], cytoplasmic (GPD1)
2. Eicosanoyl-CoA + Glycerol 3-phosphate => Coenzyme A + LPA(20:0/0:0); catalysed by Dihydroxyacetone phosphate acyltransferase (GNPAT)
3. Transport: LPA(20:0/0:0) [Mitochondrial Outer Membrane] => LPA(20:0/0:0) [Endoplasmic Reticulum Membrane]
4. LPA(20:0/0:0) + Isotetradecanoyl-CoA => Coenzyme A + PA(20:0/i-14:0); catalysed by 1-acyl-sn-glycerol-3-phosphate acyltransferase alpha (AGPAT1)
5. Water + PA(20:0/i-14:0) => DG(20:0/i-14:0/0:0) + Phosphate; catalysed by Lipin 1 (LPIN1)
6. DG(20:0/i-14:0/0:0) + Isotetradecanoyl-CoA => Coenzyme A + TG(20:0/i-14:0/i-14:0); catalysed by Diacylglycerol O-acyltransferase 1 (DGAT1)

Linked pathways
Glycolysis via Dihydroxyacetone phosphate

Proteins
Glycerol-3-phosphate dehydrogenase [NAD(+)], cytoplasmic (GPD1, Q5EA88); Dihydroxyacetone phosphate acyltransferase (GNPAT, A4IF87); Lipin 1 (LPIN1, E1BPE8); Diacylglycerol O-acyltransferase 1 (DGAT1, Q8MK44); 1-acyl-sn-glycerol-3-phosphate acyltransferase alpha (AGPAT1, Q95JH2)

Metabolites
Coenzyme A; DG(20:0/i-14:0/0:0); Dihydroxyacetone phosphate; Eicosanoyl-CoA; Glycerol 3-phosphate; Hydrogen Ion; Isotetradecanoyl-CoA; LPA(20:0/0:0); NAD; NADH; PA(20:0/i-14:0); Phosphate; TG(20:0/i-14:0/i-14:0); Water

Pathway: De Novo Triacylglycerol Biosynthesis TG(20:0/i-14:0/i-14:0) (SMP0109381, PW110424)